# Two-component system - Listeria monocytogenes J1-220 (serotype 4b)
KEGG pathway lmoz02020
Organism: Listeria monocytogenes J1-220 (serotype 4b) (Prokaryotes > Bacteria > Bacilli > Listeria)
Derived from the reference map by orthology, which does not show that the pathway is active here.
Only part of this genome's gene assignments is listed here.
Class: Environmental Information Processing > Signal transduction

Interactions and regulation (reference wiring, genes placed by orthology):
* Key: -> activation, -| inhibition, => induced expression, =| repressed expression, --- binding, -+- dissociation, ..> indirect effect, -/- lost interaction, ... state change.
* Orthophosphate is linked to LM1816_15622 [phoR] (relation type not given)
* Potassium cation -> LM1816_16865 [kdpD]
* Bacitracin/Ramoplanin A2/Vancomycin is linked to LM1816_14612 [liaS] (relation type not given)
* LM1816_14612 [liaS] -> LM1816_14617 [liaR] (phosphorylation)
* LM1816_14617 [liaR] => LM1816_14612 [liaS]; LM1816_14617 [liaR]
* Oxygen is linked to LM1816_11982 [resE] (relation type not given)

Genes:
* maeA (LM1816_11802): oxaloacetate-decarboxylating malate dehydrogenase [K00027; EC 1.1.1.38]
* LM1816_02657: cytochrome ubiquinol oxidase subunit I [K00425; EC 7.1.1.7]
* cydB (LM1816_02652): cytochrome d ubiquinol oxidase subunit II [K00426; EC 7.1.1.7]
* LM1816_00345: chemotaxis protein CheR [K00575; EC 2.1.1.80]
* LM1816_05925: acetyl-CoA C-acyltransferase [K00626; EC 2.3.1.9]
* kdpA (LM1816_02442): potassium-transporting ATPase potassium-binding subunit [K01546]
* kdpB (LM1816_02437): potassium-transporting ATPase subunit KdpB [K01547; EC 7.2.2.6]
* kdpC (LM1816_02432): potassium-transporting ATPase KdpC subunit [K01548]
* LM1816_15827: UDP-N-acetylglucosamine 2-epimerase (non-hydrolyzing) [K01791; EC 5.1.3.14]
* glnA (LM1816_15152): type I glutamate--ammonia ligase [K01915; EC 6.3.1.2]
* pstS (LM1816_15617): phosphate transport system substrate-binding protein [K02040]
* LM1816_13272: heme A synthase [K02259; EC 1.17.99.9]
* dnaA (LM1816_03427): chromosomal replication initiator protein [K02313]
* motA (LM1816_00355): chemotaxis protein MotA [K02556]
* LM1816_14120: RNA polymerase factor sigma-54 [K03092]
* dltA (LM1816_16250): D-alanine--poly(phosphoribitol) ligase subunit DltA [K03367; EC 6.1.1.13]
* LM1816_16365: chemotaxis protein CheA [K03407; EC 2.7.13.3]
* dltB (LM1816_14337): membrane protein involved in D-alanine export [K03739]
* dltD (LM1816_16255): D-alanine transfer protein [K03740]
* LM1816_09205: PDZ domain-containing protein [K04771; EC 3.4.21.107]
* LM1816_11467: D-alanyl-D-alanine carboxypeptidase family protein [K07260; EC 3.4.17.14]
* LM1816_15622: PAS domain-containing protein [K07636; EC 2.7.13.3]
* LM1816_16865: DUF4118 domain-containing protein [K07646; EC 2.7.13.3]
* LM1816_11982: HAMP domain-containing protein [K07651; EC 2.7.13.3]
* walK (LM1816_09185): cell wall metabolism sensor histidine kinase WalK [K07652; EC 2.7.13.3]
* LM1816_03767: GHKL domain-containing protein [K07706; EC 2.7.13.3]
* LM1816_12297: HAMP domain-containing protein [K07718; EC 2.7.13.3]
* uhpT (LM1816_18525): MFS transporter, OPA family, hexose phosphate transport protein UhpT [K07784]
* LM1816_03757: accessory gene regulator ArgB-like protein [K07813]
* LM1816_14612: sensor histidine kinase [K11617; EC 2.7.13.3]
* LM1816_14617: response regulator [K11618]
* dltC (LM1816_14332): D-alanine--poly(phosphoribitol) ligase subunit DltC [K14188; EC 6.1.1.13]
* mprF (LM1816_07057): bifunctional lysylphosphatidylglycerol flippase/synthetase MprF [K14205; EC 2.3.2.3]
* LM1816_15597: HAMP domain-containing protein [K18940; EC 2.7.13.3]
* LM1816_07297: sensor histidine kinase [K19081; EC 2.7.13.3]
* LM1816_13027: low molecular weight phosphotyrosine protein phosphatase [K25307; EC 3.1.3.48]
